One subsystem of SRR9205655.asm1 (Gibbons-Lab/2021_microbiome_course_data), a genome-scale metabolic model of an organism or community that the file does not name: 6 reactions and 5 genes.
The model file names no subsystems; reactions are grouped by the subsystem or pathway that their identifiers have in BiGG, VMH, KEGG or MetaCyc, so a group may be only a fragment of its pathway.

1. ABG4t2
   4-aminobenzoate-glutamate [extracellular space] + H+ [extracellular space] → 4-aminobenzoate-glutamate [cytosol] + H+ [cytosol]
   Genes: k141_98_57

2. CAt6
   Calcium [cytosol] + Sodium [extracellular space] ⇌ Calcium [extracellular space] + Sodium [cytosol]
   Genes: k141_27_58

3. GALt2_3
   Beta D-Galactose [extracellular space] + H+ [extracellular space] → Beta D-Galactose [cytosol] + H+ [cytosol]

4. NAt6
   H+ [extracellular space] + Sodium [extracellular space] → H+ [cytosol] + Sodium [cytosol]
   Genes: k141_78_54 or k141_98_122

5. D sorbitol transport in via proton symport
   H+ [extracellular space] + D-Sorbitol [extracellular space] → H+ [cytosol] + D-Sorbitol [cytosol]

6. Major Facilitator(MFS) TCDB:2.A.1.14.6
   Sodium [extracellular space] + Phosphate [extracellular space] → Sodium [cytosol] + Phosphate [cytosol]
   Genes: k141_16_13

Subsystem: Secondary transporters